Pathway: Vitamin B6 metabolism - Acinetobacter baumannii AC29
KEGG pathway abw00750
Organism: Acinetobacter baumannii AC29 (Prokaryotes > Bacteria > other Gammaproteobacteria > Acinetobacter)
Derived from the reference map by orthology, which does not show that the pathway is active here.
Class: Metabolism > Metabolism of cofactors and vitamins

Pyridoxal phosphate biosynthesis, erythrose-4P => pyridoxal-P (module M00124, partly present)
(1) D-Erythrose 4-phosphate <=> 4-Phospho-D-erythronate. Reaction R01825. No gene is listed for this step.
(2) 4-Phospho-D-erythronate <=> 2-Oxo-3-hydroxy-4-phosphobutanoate. 4-Phospho-D-erythronate + NAD+ <=> 2-Oxo-3-hydroxy-4-phosphobutanoate + NADH + H+ (R04210, EC 1.1.1.290). Catalysed by erythronate-4-phosphate dehydrogenase: BL01_05800.
(3) 2-Oxo-3-hydroxy-4-phosphobutanoate <=> O-Phospho-4-hydroxy-L-threonine. O-Phospho-4-hydroxy-L-threonine + 2-Oxoglutarate <=> 2-Oxo-3-hydroxy-4-phosphobutanoate + L-Glutamate (R05085, EC 2.6.1.52). Catalysed by phosphoserine aminotransferase: BL01_05905.
(4) O-Phospho-4-hydroxy-L-threonine => 2-Amino-3-oxo-4-phosphonooxybutyrate. O-Phospho-4-hydroxy-L-threonine + NAD+ <=> 2-Amino-3-oxo-4-phosphonooxybutyrate + NADH + H+ (R05681, EC 1.1.1.262). Catalysed by 4-hydroxythreonine-4-phosphate dehydrogenase: BL01_15665.
(5) 2-Amino-3-oxo-4-phosphonooxybutyrate => 3-Amino-2-oxopropyl phosphate. 2-Amino-3-oxo-4-phosphonooxybutyrate <=> 3-Amino-2-oxopropyl phosphate + CO2 (R07406, EC 1.1.1.262). Catalysed by 4-hydroxythreonine-4-phosphate dehydrogenase: BL01_15665.
(6) 3-Amino-2-oxopropyl phosphate => Pyridoxine phosphate. 3-Amino-2-oxopropyl phosphate + 1-Deoxy-D-xylulose 5-phosphate <=> Pyridoxine phosphate + Orthophosphate + 2 H2O (R05838, EC 2.6.99.2). Catalysed by pyridoxine 5-phosphate synthase: BL01_06235.
(7) Pyridoxine phosphate => Pyridoxal phosphate. Pyridoxine phosphate + Oxygen <=> Hydrogen peroxide + Pyridoxal phosphate (R00278, EC 1.4.3.5). Catalysed by pyridoxamine 5'-phosphate oxidase: BL01_07320.

Further reactions
O-Phospho-4-hydroxy-L-threonine => 4-Hydroxy-L-threonine. O-Phospho-4-hydroxy-L-threonine + H2O <=> 4-Hydroxy-L-threonine + Orthophosphate (R05086, EC 4.2.3.1). Catalysed by threonine synthase: BL01_17720.
Pyridoxine <=> Pyridoxal. Pyridoxine + Oxygen <=> Pyridoxal + Hydrogen peroxide (R01711, EC 1.4.3.5). Catalysed by pyridoxamine 5'-phosphate oxidase: BL01_07320.
Pyridoxamine phosphate => Pyridoxal phosphate. Pyridoxamine phosphate + H2O + Oxygen <=> Pyridoxal phosphate + Ammonia + Hydrogen peroxide (R00277, EC 1.4.3.5). Catalysed by pyridoxamine 5'-phosphate oxidase: BL01_07320.
Pyridoxamine <=> Pyridoxal. Pyridoxamine + H2O + Oxygen <=> Pyridoxal + Ammonia + Hydrogen peroxide (R01710, EC 1.4.3.5). Catalysed by pyridoxamine 5'-phosphate oxidase: BL01_07320.
